Sulfur metabolism - Mycobacterium tuberculosis CCDC5180
KEGG pathway mtl00920
Organism: Mycobacterium tuberculosis CCDC5180 (Prokaryotes > Bacteria > Actinomycetota > Mycobacterium)
Projected from a reference pathway through KEGG orthologs, so not all of it need apply to this organism.
Class: Metabolism > Energy metabolism

[Assimilatory sulfate reduction, sulfate => H2S (module M00176, complete in this genome)]
1. Sulfate <=> Adenylyl sulfate. ATP + Sulfate <=> Diphosphate + Adenylyl sulfate (R00529, EC 2.7.7.4). Catalysed by bifunctional enzyme CysN/CysC: CCDC5180_1181; sulfate adenylyltransferase subunit 2: CCDC5180_1180.
2. Adenylyl sulfate => 3'-Phosphoadenylyl sulfate. ATP + Adenylyl sulfate <=> ADP + 3'-Phosphoadenylyl sulfate (R00509, EC 2.7.1.25). Catalysed by bifunctional enzyme CysN/CysC: CCDC5180_1181.
3. 3'-Phosphoadenylyl sulfate => Sulfite. Thioredoxin + 3'-Phosphoadenylyl sulfate <=> Thioredoxin disulfide + Sulfite + Adenosine 3',5'-bisphosphate (R02021, EC 1.8.4.8). Catalysed by phosphoadenosine phosphosulfate reductase: CCDC5180_2183.
4. Sulfite <=> Hydrogen sulfide. Hydrogen sulfide + 6 Oxidized ferredoxin + 3 H2O <=> Sulfite + 6 Reduced ferredoxin + 6 H+ (R00859, EC 1.8.7.1). Catalysed by sulfite reductase (ferredoxin): CCDC5180_2182.

[Cysteine biosynthesis, serine => cysteine (module M00021, complete in this genome)]
1. L-Serine => O-Acetyl-L-serine. L-Serine + Acetyl-CoA <=> O-Acetyl-L-serine + CoA (R00586, EC 2.3.1.30). Catalysed by serine O-acetyltransferase: CCDC5180_2132.
2. O-Acetyl-L-serine + Hydrogen sulfide => L-Cysteine. O-Acetyl-L-serine + Hydrogen sulfide <=> L-Cysteine + Acetate (R00897, EC 2.5.1.47). Catalysed by cysteine synthase: CCDC5180_3365, CCDC5180_2131.

[Further reactions]
  3'-Phosphoadenylyl sulfate => Adenylyl sulfate. 3'-Phosphoadenylyl sulfate + H2O <=> Adenylyl sulfate + Orthophosphate (R00508, EC 3.1.3.7). Catalysed by 3'(2'), 5'-bisphosphate nucleotidase: CCDC5180_1944; bifunctional oligoribonuclease and PAP phosphatase NrnA: CCDC5180_2566.
  O-Succinyl-L-homoserine + Hydrogen sulfide => Succinate + L-Homocysteine. O-Succinyl-L-homoserine + Hydrogen sulfide <=> L-Homocysteine + Succinate (R01288, EC 2.5.1.48, 2.5.1.-). Catalysed by cystathionine gamma-synthase: CCDC5180_0989; O-succinylhomoserine sulfhydrylase: CCDC5180_0361.
  Hydrogen sulfide => Polysulfide. n Hydrogen sulfide + n Quinone <=> Polysulfide + n Hydroquinone (R10152, EC 1.8.5.4). Catalysed by sulfide:quinone oxidoreductase: CCDC5180_0305.
  Methanethiol => Dimethyl sulfide. S-Adenosyl-L-methionine + Methanethiol <=> S-Adenosyl-L-homocysteine + Dimethyl sulfide (R11546, EC 2.1.1.334). Catalysed by methanethiol S-methyltransferase: CCDC5180_2950.
  Thiosulfate => Sulfite. Thiosulfate + Cyanide ion <=> Sulfite + Thiocyanate (R01931, EC 2.8.1.1). Catalysed by thiosulfate/3-mercaptopyruvate sulfurtransferase: CCDC5180_0744, CCDC5180_2833, CCDC5180_2992, CCDC5180_2091.
  L-Homoserine => O-Succinyl-L-homoserine. Succinyl-CoA + L-Homoserine <=> CoA + O-Succinyl-L-homoserine (R01777, EC 2.3.1.46). Catalysed by homoserine O-acetyltransferase/O-succinyltransferase: CCDC5180_3049.

[Other genes on the map]
  CCDC5180_2191: lipoprotein (sulfate-binding) subI [K23163]
  CCDC5180_2190: sulfate-transport membrane protein ABC transporter cysT [K02046]
  CCDC5180_2189: sulfate ABC transporter, permease protein [K02047]
  CCDC5180_2188: sulfate ABC transporter, ATP-binding protein [K02045; EC 7.3.2.3]

[Modules complete in this genome]
  Cysteine biosynthesis, serine => cysteine (M00021)
  Assimilatory sulfate reduction, sulfate => H2S (M00176)
